Pathway: Fatty acid metabolism - Pengzhenrongella phosphoraccumulans
KEGG pathway pphp01212
Organism: Pengzhenrongella phosphoraccumulans (Prokaryotes > Bacteria > Actinomycetota > Pengzhenrongella)
Derived from the reference map by orthology, which does not show that the pathway is active here.
Class: Pathway map

beta-Oxidation (module M00087, partly present)
1) Palmitoyl-CoA => trans-Hexadec-2-enoyl-CoA. Palmitoyl-CoA + FAD <=> trans-Hexadec-2-enoyl-CoA + FADH2 (R01279, EC 1.3.3.6). Catalysed by acyl-CoA oxidase: VTA80_07820.
2) trans-Hexadec-2-enoyl-CoA <=> (S)-3-Hydroxyhexadecanoyl-CoA. Reaction R04738. No gene is listed for this step.
3) (S)-3-Hydroxyhexadecanoyl-CoA <=> 3-Oxopalmitoyl-CoA. Reaction R04737. No gene is listed for this step.
4) 3-Oxopalmitoyl-CoA <=> Tetradecanoyl-CoA + Acetyl-CoA. Tetradecanoyl-CoA + Acetyl-CoA <=> CoA + 3-Oxopalmitoyl-CoA (R03991, EC 2.3.1.16). Catalysed by acetyl-CoA acyltransferase: VTA80_02195.
5) Tetradecanoyl-CoA => trans-Tetradec-2-enoyl-CoA. Tetradecanoyl-CoA + FAD <=> trans-Tetradec-2-enoyl-CoA + FADH2 (R03990, EC 1.3.3.6). Catalysed by acyl-CoA oxidase: VTA80_07820.
6) trans-Tetradec-2-enoyl-CoA <=> (S)-3-Hydroxytetradecanoyl-CoA. Reaction R04740. No gene is listed for this step.
7) (S)-3-Hydroxytetradecanoyl-CoA <=> 3-Oxotetradecanoyl-CoA. Reaction R04739. No gene is listed for this step.
8) 3-Oxotetradecanoyl-CoA <=> Lauroyl-CoA + Acetyl-CoA. Lauroyl-CoA + Acetyl-CoA <=> CoA + 3-Oxotetradecanoyl-CoA (R03858, EC 2.3.1.16). Catalysed by acetyl-CoA acyltransferase: VTA80_02195.
9) Lauroyl-CoA => 2-trans-Dodecenoyl-CoA. Lauroyl-CoA + FAD <=> 2-trans-Dodecenoyl-CoA + FADH2 (R03857, EC 1.3.3.6). Catalysed by acyl-CoA oxidase: VTA80_07820.
10) 2-trans-Dodecenoyl-CoA <=> (S)-3-Hydroxydodecanoyl-CoA. Reaction R04170. No gene is listed for this step.
11) (S)-3-Hydroxydodecanoyl-CoA <=> 3-Oxododecanoyl-CoA. Reaction R04741. No gene is listed for this step.
12) 3-Oxododecanoyl-CoA <=> Decanoyl-CoA + Acetyl-CoA. Decanoyl-CoA + Acetyl-CoA <=> CoA + 3-Oxododecanoyl-CoA (R04742, EC 2.3.1.16). Catalysed by acetyl-CoA acyltransferase: VTA80_02195.
13) Decanoyl-CoA => trans-Dec-2-enoyl-CoA. Decanoyl-CoA + FAD <=> trans-Dec-2-enoyl-CoA + FADH2 (R04754, EC 1.3.3.6). Catalysed by acyl-CoA oxidase: VTA80_07820.
14) trans-Dec-2-enoyl-CoA <=> (S)-Hydroxydecanoyl-CoA. Reaction R04744. No gene is listed for this step.
15) (S)-Hydroxydecanoyl-CoA <=> 3-Oxodecanoyl-CoA. Reaction R04743. No gene is listed for this step.
16) 3-Oxodecanoyl-CoA <=> Octanoyl-CoA + Acetyl-CoA. Octanoyl-CoA + Acetyl-CoA <=> CoA + 3-Oxodecanoyl-CoA (R03778, EC 2.3.1.16). Catalysed by acetyl-CoA acyltransferase: VTA80_02195.
17) Octanoyl-CoA => trans-Oct-2-enoyl-CoA. Octanoyl-CoA + FAD <=> trans-Oct-2-enoyl-CoA + FADH2 (R03777, EC 1.3.3.6). Catalysed by acyl-CoA oxidase: VTA80_07820.
18) trans-Oct-2-enoyl-CoA <=> (S)-3-Hydroxyoctanoyl-CoA. Reaction R04746. No gene is listed for this step.
19) (S)-3-Hydroxyoctanoyl-CoA <=> 3-Oxooctanoyl-CoA. Reaction R04745. No gene is listed for this step.
20) 3-Oxooctanoyl-CoA <=> Hexanoyl-CoA + Acetyl-CoA. Hexanoyl-CoA + Acetyl-CoA <=> CoA + 3-Oxooctanoyl-CoA (R04747, EC 2.3.1.16). Catalysed by acetyl-CoA acyltransferase: VTA80_02195.
21) Hexanoyl-CoA => trans-Hex-2-enoyl-CoA. Hexanoyl-CoA + FAD <=> trans-Hex-2-enoyl-CoA + FADH2 (R04751, EC 1.3.3.6, 1.3.8.1). Catalysed by acyl-CoA oxidase: VTA80_07820; butyryl-CoA dehydrogenase: VTA80_04315.
22) trans-Hex-2-enoyl-CoA <=> (S)-Hydroxyhexanoyl-CoA. Reaction R04749. No gene is listed for this step.
23) (S)-Hydroxyhexanoyl-CoA <=> 3-Oxohexanoyl-CoA. Reaction R04748. No gene is listed for this step.
24) 3-Oxohexanoyl-CoA <=> Butanoyl-CoA + Acetyl-CoA. Acetyl-CoA + Butanoyl-CoA <=> CoA + 3-Oxohexanoyl-CoA (R01177, EC 2.3.1.16, 2.3.1.9). Catalysed by acetyl-CoA C-acetyltransferase: VTA80_02280, VTA80_04330, VTA80_07830; acetyl-CoA acyltransferase: VTA80_02195.
25) Butanoyl-CoA <=> Crotonoyl-CoA. Butanoyl-CoA + FAD <=> FADH2 + Crotonoyl-CoA (R01175, EC 1.3.3.6, 1.3.8.1). Catalysed by acyl-CoA oxidase: VTA80_07820; butyryl-CoA dehydrogenase: VTA80_04315.
26) Crotonoyl-CoA <=> (S)-3-Hydroxybutanoyl-CoA. Reaction R03026. No gene is listed for this step.
27) (S)-3-Hydroxybutanoyl-CoA <=> Acetoacetyl-CoA. Reaction R01975. No gene is listed for this step.
28) Acetoacetyl-CoA <=> Acetyl-CoA. 2 Acetyl-CoA <=> CoA + Acetoacetyl-CoA (R00238, EC 2.3.1.16, 2.3.1.9). Catalysed by acetyl-CoA C-acetyltransferase: VTA80_02280, VTA80_04330, VTA80_07830; acetyl-CoA acyltransferase: VTA80_02195.

Fatty acid biosynthesis, initiation (module M00082, partly present)
1) Acetyl-CoA => Malonyl-CoA. ATP + Acetyl-CoA + HCO3- <=> ADP + Orthophosphate + Malonyl-CoA (R00742, EC 6.4.1.2). Catalysed by acetyl-CoA/propionyl-CoA/long-chain acyl-CoA carboxylase, biotin carboxylase, biotin carboxyl carrier protein: VTA80_04875.
2) Malonyl-CoA => Malonyl-[acyl-carrier protein]. Malonyl-CoA + Acyl-carrier protein <=> CoA + Malonyl-[acyl-carrier protein] (R01626, EC 2.3.1.39). Catalysed by [acyl-carrier-protein] S-malonyltransferase: VTA80_03335.
3) From the substrate of step 1: Acetyl-CoA => Acetyl-[acyl-carrier protein]. Reaction R01624. No gene is listed for this step.
4) Acetyl-[acyl-carrier protein] + Malonyl-[acyl-carrier protein] => Acetoacetyl-[acp]. Acetyl-[acyl-carrier protein] + Malonyl-[acyl-carrier protein] <=> Acetoacetyl-[acp] + CO2 + Acyl-carrier protein (R04355, EC 2.3.1.179). Catalysed by 3-oxoacyl-[acyl-carrier-protein] synthase II: VTA80_03350.
  Alternative to steps 3-4: Acetyl-CoA + Malonyl-[acyl-carrier protein] => Acetoacetyl-[acp]. Acetyl-CoA + Malonyl-[acyl-carrier protein] <=> Acetoacetyl-[acp] + CoA + CO2 (R10707, EC 2.3.1.180). Catalysed by 3-oxoacyl-[acyl-carrier-protein] synthase III: VTA80_03340.

Further reactions
  Acetoacetyl-[acp] => (3R)-3-Hydroxybutanoyl-[acyl-carrier protein]. (3R)-3-Hydroxybutanoyl-[acyl-carrier protein] + NADP+ <=> Acetoacetyl-[acp] + NADPH + H+ (R04533, EC 1.1.1.100). Catalysed by 3-oxoacyl-[acyl-carrier protein] reductase: fabG (VTA80_02275), VTA80_04335, VTA80_07835.
  Butyryl-[acp] + Malonyl-[acyl-carrier protein] => 3-Oxohexanoyl-[acp]. Butyryl-[acp] + Malonyl-[acyl-carrier protein] <=> 3-Oxohexanoyl-[acp] + CO2 + Acyl-carrier protein (R04952, EC 2.3.1.179). Catalysed by 3-oxoacyl-[acyl-carrier-protein] synthase II: VTA80_03350.
  3-Oxohexanoyl-[acp] => (3R)-3-Hydroxyhexanoyl-[acyl-carrier protein]. (3R)-3-Hydroxyhexanoyl-[acyl-carrier protein] + NADP+ <=> 3-Oxohexanoyl-[acp] + NADPH + H+ (R04953, EC 1.1.1.100). Catalysed by 3-oxoacyl-[acyl-carrier protein] reductase: fabG, VTA80_04335, VTA80_07835.
  Hexanoyl-[acp] + Malonyl-[acyl-carrier protein] => 3-Oxooctanoyl-[acp]. Hexanoyl-[acp] + Malonyl-[acyl-carrier protein] <=> 3-Oxooctanoyl-[acp] + CO2 + Acyl-carrier protein (R04957, EC 2.3.1.179). Catalysed by 3-oxoacyl-[acyl-carrier-protein] synthase II: VTA80_03350.
  3-Oxooctanoyl-[acp] => (3R)-3-Hydroxyoctanoyl-[acyl-carrier protein]. (3R)-3-Hydroxyoctanoyl-[acyl-carrier protein] + NADP+ <=> 3-Oxooctanoyl-[acp] + NADPH + H+ (R04536, EC 1.1.1.100). Catalysed by 3-oxoacyl-[acyl-carrier protein] reductase: fabG, VTA80_04335, VTA80_07835.
  Octanoyl-[acp] + Malonyl-[acyl-carrier protein] => 3-Oxodecanoyl-[acp]. Octanoyl-[acp] + Malonyl-[acyl-carrier protein] <=> 3-Oxodecanoyl-[acp] + CO2 + Acyl-carrier protein (R04960, EC 2.3.1.179). Catalysed by 3-oxoacyl-[acyl-carrier-protein] synthase II: VTA80_03350.
  3-Oxodecanoyl-[acp] => (3R)-3-Hydroxydecanoyl-[acyl-carrier protein]. (3R)-3-Hydroxydecanoyl-[acyl-carrier protein] + NADP+ <=> 3-Oxodecanoyl-[acp] + NADPH (R04534, EC 1.1.1.100). Catalysed by 3-oxoacyl-[acyl-carrier protein] reductase: fabG, VTA80_04335, VTA80_07835.
  Decanoyl-[acp] + Malonyl-[acyl-carrier protein] => 3-Oxododecanoyl-[acp]. Decanoyl-[acp] + Malonyl-[acyl-carrier protein] <=> 3-Oxododecanoyl-[acp] + CO2 + Acyl-carrier protein (R04963, EC 2.3.1.179). Catalysed by 3-oxoacyl-[acyl-carrier-protein] synthase II: VTA80_03350.
  3-Oxododecanoyl-[acp] => (3R)-3-Hydroxydodecanoyl-[acyl-carrier protein]. (3R)-3-Hydroxydodecanoyl-[acyl-carrier protein] + NADP+ <=> 3-Oxododecanoyl-[acp] + NADPH + H+ (R04964, EC 1.1.1.100). Catalysed by 3-oxoacyl-[acyl-carrier protein] reductase: fabG, VTA80_04335, VTA80_07835.
  Dodecanoyl-[acyl-carrier protein] + Malonyl-[acyl-carrier protein] => 3-Oxotetradecanoyl-[acp]. Dodecanoyl-[acyl-carrier protein] + Malonyl-[acyl-carrier protein] <=> 3-Oxotetradecanoyl-[acp] + CO2 + Acyl-carrier protein (R04726, EC 2.3.1.179). Catalysed by 3-oxoacyl-[acyl-carrier-protein] synthase II: VTA80_03350.
  3-Oxotetradecanoyl-[acp] => (3R)-3-Hydroxytetradecanoyl-[acyl-carrier protein]. (3R)-3-Hydroxytetradecanoyl-[acyl-carrier protein] + NADP+ <=> 3-Oxotetradecanoyl-[acp] + NADPH + H+ (R04566, EC 1.1.1.100). Catalysed by 3-oxoacyl-[acyl-carrier protein] reductase: fabG, VTA80_04335, VTA80_07835.
  Tetradecanoyl-[acp] + Malonyl-[acyl-carrier protein] => 3-Oxohexadecanoyl-[acp]. Tetradecanoyl-[acp] + Malonyl-[acyl-carrier protein] <=> 3-Oxohexadecanoyl-[acp] + CO2 + Acyl-carrier protein (R04968, EC 2.3.1.179). Catalysed by 3-oxoacyl-[acyl-carrier-protein] synthase II: VTA80_03350.
  3-Oxohexadecanoyl-[acp] => (3R)-3-Hydroxypalmitoyl-[acyl-carrier protein]. (3R)-3-Hydroxypalmitoyl-[acyl-carrier protein] + NADP+ <=> 3-Oxohexadecanoyl-[acp] + NADPH + H+ (R04543, EC 1.1.1.100). Catalysed by 3-oxoacyl-[acyl-carrier protein] reductase: fabG, VTA80_04335, VTA80_07835.
  (6Z,9Z,12Z,15Z,18Z,21Z)-Tetracosahexaenoyl-CoA => (2E,6Z,9Z,12Z,15Z,18Z,21Z)-Tetracosaheptaenoyl-CoA. (6Z,9Z,12Z,15Z,18Z,21Z)-Tetracosahexaenoyl-CoA + Oxygen <=> (2E,6Z,9Z,12Z,15Z,18Z,21Z)-Tetracosaheptaenoyl-CoA + Hydrogen peroxide (R07934, EC 1.3.3.6). Catalysed by acyl-CoA oxidase: VTA80_07820.
  (6Z,9Z,12Z,15Z,18Z)-Tetracosapentaenoyl-CoA => (2E,6Z,9Z,12Z,15Z,18Z)-Tetracosahexaenoyl-CoA. (6Z,9Z,12Z,15Z,18Z)-Tetracosapentaenoyl-CoA + Oxygen <=> (2E,6Z,9Z,12Z,15Z,18Z)-Tetracosahexaenoyl-CoA + Hydrogen peroxide (R07950, EC 1.3.3.6). Catalysed by acyl-CoA oxidase: VTA80_07820.
  Hexadecanoic acid => Palmitoyl-CoA. ATP + Hexadecanoic acid + CoA <=> AMP + Palmitoyl-CoA + Diphosphate (R01280, EC 6.2.1.3). Catalysed by long-chain-fatty-acid---CoA ligase: VTA80_02485, VTA80_15525, VTA80_16950, VTA80_17715, VTA80_19055.
  Hexadecanoyl-[acp] => 3-Oxostearoyl-[acp]. Hexadecanoyl-[acp] + Malonyl-[acyl-carrier protein] <=> 3-Oxostearoyl-[acp] + Acyl-carrier protein + CO2 (R07762, EC 2.3.1.179). Catalysed by 3-oxoacyl-[acyl-carrier-protein] synthase II: VTA80_03350.
  3-Oxostearoyl-[acp] => (3R)-3-Hydroxyoctadecanoyl-[acyl-carrier protein]. 3-Oxostearoyl-[acp] + NADPH + H+ <=> (3R)-3-Hydroxyoctadecanoyl-[acyl-carrier protein] + NADP+ (R07763, EC 1.1.1.100). Catalysed by 3-oxoacyl-[acyl-carrier protein] reductase: fabG, VTA80_04335, VTA80_07835.

Modules complete in this genome
  beta-Oxidation, acyl-CoA synthesis (M00086)
